AGORA2 Escherichia coli KTE142: ROS detoxification
Organism: Escherichia coli KTE142
3 reactions and 10 genes.

reaction | equation | compartment | EC | gene rule | PMID
Superoxide Dismutase | 2 H+ + 2 superoxide => Hydrogen peroxide + O2 | cytosol | 1.15.1.1 | A1YU_RS05360 or (WP_000007283.1 or A1YU_RS16940) or (A1YU_RS16990 or A1YU_RS15245) or WP_001297064.1 or WP_001296937.1 | -
hydrogen peroxide reductase (thioredoxin) | Hydrogen peroxide + Reduced thioredoxin => 2 H2O + Oxidized thioredoxin | cytosol | 1.11.1.7 | A1YU_RS05915 | -
Hydrogen-Peroxide:Hydrogen-Peroxide Oxidoreductase Ec:1.11.1.6 | 2 Hydrogen peroxide => 2 H2O + O2 | cytosol | 1.11.1.6 | (A1YU_RS16565 or A1YU_RS05195) or (A1YU_RS05195 or A1YU_RS16565) | -

Genes: A1YU_RS05360, WP_000007283.1, A1YU_RS16940, A1YU_RS16990, A1YU_RS15245, WP_001297064.1, WP_001296937.1, A1YU_RS05915, A1YU_RS16565, A1YU_RS05195